L-proline biosynthesis I in Opitutus sp. GAS368
Subsystem of Opitutus_sp_GAS368 (AuReMe/HoloInteract), a genome-scale metabolic model of Opitutus sp. GAS368. It holds 4 reactions and 3 genes.

1. glutamate 5-kinase (GLUTKIN-RXN)
   L-glutamate + ATP → γ-L-glutamyl 5-phosphate + ADP  (cytosol)
   Genes: BLU29_RS12640

2. glutamate-5-semialdehyde dehydrogenase (GLUTSEMIALDEHYDROG-RXN)
   γ-L-glutamyl 5-phosphate + NADPH + H+ → L-glutamate-5-semialdehyde + phosphate + NADP+  (cytosol)
   Genes: BLU29_RS12635

3. L-glutamate 5-semialdehyde dehydratase (spontaneous) (SPONTPRO-RXN)
   H+ + H2O + (S)-1-pyrroline-5-carboxylate ⇌ L-glutamate-5-semialdehyde  (cytosol)

4. pyrroline-5-carboxylate reductase (PYRROLINECARBREDUCT-RXN)
   (S)-1-pyrroline-5-carboxylate + NAD(P)H + 2 H+ → L-proline + NAD(P)+  (cytosol)
   Genes: BLU29_RS12895